model (SysBioChalmers/EnzymeConstrained_humanModels): Transport reactions (part 8 of 14)
Organism: Homo sapiens
2653 reactions and 556 genes.

1227. HMR_8938
   2 Na+ [extracellular] + proline [extracellular] → 2 Na+ [cytosol] + proline [cytosol]
   Genes: SLC6A7

1228. HMR 9617
   chloride [extracellular] + Na+ [extracellular] + proline [extracellular] → chloride [cytosol] + Na+ [cytosol] + proline [cytosol]
   Genes: SLC6A7

1229. Transport of L-Proline by the Apical Imino Amino Acid Transporters
   chloride [extracellular] + 2 Na+ [extracellular] + proline [extracellular] → chloride [cytosol] + 2 Na+ [cytosol] + proline [cytosol]
   Genes: CLTRN or SLC6A20
   Evidence: PMID 19657969, 15632147, 18195088, 18400692

1230. HMR_5794
   Na+ [extracellular] + threonine [extracellular] + valine [cytosol] → Na+ [cytosol] + threonine [cytosol] + valine [extracellular]
   Genes: SLC7A6
   Evidence: PMID 14770309, 14770310

1231. HMR_5779
   Na+ [extracellular] + threonine [cytosol] + valine [extracellular] → Na+ [cytosol] + threonine [extracellular] + valine [cytosol]
   Genes: SLC7A6
   Evidence: PMID 14770309, 14770310

1232. Transport of L-Threonine by Atb0 Transporter
   chloride [extracellular] + 2 Na+ [extracellular] + threonine [extracellular] → chloride [cytosol] + 2 Na+ [cytosol] + threonine [cytosol]
   Genes: SLC6A14
   Evidence: PMID 18195088

1233. HMR_5952
   ornithine [extracellular] + threonine [cytosol] → ornithine [cytosol] + threonine [extracellular]
   Genes: SLC7A9 or SLC7A6 or SLC3A1
   Evidence: PMID 14770309, 14770310

1234. HMR_5089
   valine [cytosol] ⇌ valine [extracellular]
   Genes: SLC7A2 or SLC7A8 or SLC7A5 or SLC36A1 or SLC7A1 or SLC43A1 or SLC7A7 or SLC7A3 or SLC43A2 or SLC3A2
   Evidence: PMID 12930836, 16288981, 911815, 10049700, 10574970, 11389679, 11557028, 11564694, 12824232, 14574404

1235. HMR_5314
   Na+ [extracellular] + valine [extracellular] → Na+ [cytosol] + valine [cytosol]
   Genes: SLC6A15 or SLC6A19 or SLC6A14
   Evidence: PMID 12930836, 17322374

1236. HMR_5529
   tryptophan [cytosol] + valine [extracellular] ⇌ tryptophan [extracellular] + valine [cytosol]
   Genes: SLC7A5 or ABCA1
   Evidence: PMID 14770309, 14770310

1237. HMR_5080
   tryptophan [cytosol] ⇌ tryptophan [extracellular]
   Genes: SLC7A2 or SLC7A8 or SLC7A5 or SLC16A10 or SLC36A1 or SLC7A1 or SLC43A1 or SLC7A7 or SLC7A3 or SLC43A2 or SLC3A2
   Evidence: PMID 12930836, 16288981, 911815, 10049700, 10574970, 11389679, 11557028, 11564694, 12824232, 14574404

1238. HMR_5317
   Na+ [extracellular] + tryptophan [extracellular] → Na+ [cytosol] + tryptophan [cytosol]
   Genes: SLC6A19 or SLC6A14

1239. HMR_5524
   tryptophan [cytosol] + tyrosine [extracellular] ⇌ tryptophan [extracellular] + tyrosine [cytosol]
   Genes: SLC7A5
   Evidence: PMID 14770309, 14770310

1240. HMR_5668
   Na+ [extracellular] + tryptophan [extracellular] + tyrosine [cytosol] → Na+ [cytosol] + tryptophan [cytosol] + tyrosine [extracellular]
   Genes: SLC7A6 or SLC7A5
   Evidence: PMID 14770309, 14770310

1241. HMR_5697
   Na+ [extracellular] + tryptophan [cytosol] + tyrosine [extracellular] → Na+ [cytosol] + tryptophan [extracellular] + tyrosine [cytosol]
   Genes: SLC7A6
   Evidence: PMID 14770309, 14770310

1242. HMR_5673
   Na+ [extracellular] + tryptophan [extracellular] + valine [cytosol] → Na+ [cytosol] + tryptophan [cytosol] + valine [extracellular]
   Genes: SLC7A6 or SLC7A5
   Evidence: PMID 14770309, 14770310

1243. HMR_5772
   Na+ [extracellular] + tryptophan [cytosol] + valine [extracellular] → Na+ [cytosol] + tryptophan [extracellular] + valine [cytosol]
   Genes: SLC7A6
   Evidence: PMID 14770309, 14770310

1244. Transport of L-Tryptophan by Atb0 Transporter
   chloride [extracellular] + 2 Na+ [extracellular] + tryptophan [extracellular] → chloride [cytosol] + 2 Na+ [cytosol] + tryptophan [cytosol]
   Genes: SLC6A14
   Evidence: PMID 18195088

1245. Transport of 3-Hydroxy-L-Kynurenine
   tryptophan [cytosol] + 3-hydroxy-L-kynurenine [extracellular] ⇌ 3-hydroxy-L-kynurenine [cytosol] + tryptophan [extracellular]
   Genes: SLC7A5

1246. Tyrptophan Transport by B0At3
   chloride [extracellular] + Na+ [extracellular] + tryptophan [extracellular] → chloride [cytosol] + Na+ [cytosol] + tryptophan [cytosol]
   Genes: CLTRN

1247. HMR_5546
   tyrosine [cytosol] + valine [extracellular] ⇌ tyrosine [extracellular] + valine [cytosol]
   Genes: SLC7A5
   Evidence: PMID 14770309, 14770310

1248. HMR_5074
   tyrosine [cytosol] ⇌ tyrosine [extracellular]
   Genes: SLC7A2 or SLC7A8 or SLC7A5 or SLC16A10 or SLC36A1 or SLC7A1 or SLC43A1 or SLC7A7 or SLC7A3 or SLC43A2 or SLC3A2
   Evidence: PMID 12930836, 16288981, 911815, 10049700, 10574970, 11389679, 11557028, 11564694, 12824232, 14574404

1249. HMR_5318
   Na+ [extracellular] + tyrosine [extracellular] → Na+ [cytosol] + tyrosine [cytosol]
   Genes: SLC6A19 or SLC6A14

1250. HMR_5774
   Na+ [extracellular] + tyrosine [cytosol] + valine [extracellular] → Na+ [cytosol] + tyrosine [extracellular] + valine [cytosol]
   Genes: SLC7A6
   Evidence: PMID 14770309, 14770310

1251. HMR_5703
   Na+ [extracellular] + tyrosine [extracellular] + valine [cytosol] → Na+ [cytosol] + tyrosine [cytosol] + valine [extracellular]
   Genes: SLC7A6
   Evidence: PMID 14770309, 14770310

1252. HMR_9598
   chloride [extracellular] + 2 Na+ [extracellular] + valine [extracellular] → chloride [cytosol] + 2 Na+ [cytosol] + valine [cytosol]
   Genes: SLC6A9 or SLC6A14

1253. HMR_5951
   ornithine [extracellular] + valine [cytosol] → ornithine [cytosol] + valine [extracellular]
   Genes: SLC7A9 or SLC7A6 or SLC3A1
   Evidence: PMID 14770309, 14770310

1254. Valine Transport by B0At3
   chloride [extracellular] + Na+ [extracellular] + valine [extracellular] → chloride [cytosol] + Na+ [cytosol] + valine [cytosol]
   Genes: CLTRN

1255. Transport of L-Tyrosine by Atb0 Transporter
   chloride [extracellular] + 2 Na+ [extracellular] + tyrosine [extracellular] → chloride [cytosol] + 2 Na+ [cytosol] + tyrosine [cytosol]
   Genes: SLC6A14
   Evidence: PMID 18195088

1256. Tyrosine Transport by B0At3
   chloride [extracellular] + Na+ [extracellular] + tyrosine [extracellular] → chloride [cytosol] + Na+ [cytosol] + tyrosine [cytosol]
   Genes: CLTRN

1257. HMR_9597
   chloride [extracellular] + methionine [extracellular] + 2 Na+ [extracellular] → chloride [cytosol] + methionine [cytosol] + 2 Na+ [cytosol]
   Genes: SLC6A9 or SLC6A14

1258. Methionine Transport by B0At3
   chloride [extracellular] + methionine [extracellular] + Na+ [extracellular] → chloride [cytosol] + methionine [cytosol] + Na+ [cytosol]
   Genes: CLTRN

1259. Transport of L-Phenylalanine by Atb0 Transporter
   chloride [extracellular] + 2 Na+ [extracellular] + phenylalanine [extracellular] → chloride [cytosol] + 2 Na+ [cytosol] + phenylalanine [cytosol]
   Genes: SLC6A14
   Evidence: PMID 18195088

1260. Transport of Phenylalanine by Y+Lat1 Or Y+Lat2 with Symport of H
   arginine [cytosol] + H+ [extracellular] + phenylalanine [extracellular] → arginine [extracellular] + H+ [cytosol] + phenylalanine [cytosol]
   Genes: SLC7A6 or SLC7A7 or SLC3A2
   Evidence: PMID 11546643, 18195088

1261. Phenylalanine Transport by B0At3
   chloride [extracellular] + Na+ [extracellular] + phenylalanine [extracellular] → chloride [cytosol] + Na+ [cytosol] + phenylalanine [cytosol]
   Genes: CLTRN

1262. HMR_6321
   H+ [cytosol] + lysine [mitochondria] → H+ [mitochondria] + lysine [cytosol]
   Genes: SLC25A15
   Evidence: PMID 14598172, 8132483

1263. HMR_8917
   lysine [extracellular] + Na+ [extracellular] → lysine [cytosol] + Na+ [cytosol]
   Genes: SLC22A5 or SLC6A14

1264. HMR_9596
   chloride [extracellular] + lysine [extracellular] + 2 Na+ [extracellular] → chloride [cytosol] + lysine [cytosol] + 2 Na+ [cytosol]
   Genes: SLC6A9 or SLC6A14

1265. Leucine Transport by B0At3
   chloride [extracellular] + leucine [extracellular] + Na+ [extracellular] → chloride [cytosol] + leucine [cytosol] + Na+ [cytosol]
   Genes: CLTRN

1266. Hydrolysis of Leucylleucine, EC 3.4.13
   H2O + Leucylleucine ⇌ 2 leucine  (cytosol)
   Genes: LAP3
   Evidence: PMID 1908238, 1931152

1267. HMR_6384
   H+ [cytosol] + histidine [extracellular] + Na+ [extracellular] → H+ [extracellular] + histidine [cytosol] + Na+ [cytosol]
   Genes: SLC38A5 or SLC38A2 or SLC6A14
   Evidence: PMID 12845534

1268. HMR 9593
   chloride [extracellular] + histidine [extracellular] + 2 Na+ [extracellular] → chloride [cytosol] + histidine [cytosol] + 2 Na+ [cytosol]
   Genes: SLC6A9 or SLC6A14

1269. HMR_6379
   homoserine [extracellular] + Na+ [extracellular] → homoserine [cytosol] + Na+ [cytosol]
   Genes: SLC7A2 or SLC7A1 or SLC7A3
   Evidence: PMID 12845534, 10823827, 11452978, 15632147

1270. HMR_6383
   H+ [cytosol] + homoserine [extracellular] + Na+ [extracellular] → H+ [extracellular] + homoserine [cytosol] + Na+ [cytosol]
   Genes: SLC7A2 or SLC7A1 or SLC7A3
   Evidence: PMID 12845534

1271. HMR_3850
   sarcosine [cytosol] ⇌ sarcosine [peroxisome]

1272. HMR_9616
   chloride [extracellular] + glycine [extracellular] + Na+ [extracellular] → chloride [cytosol] + glycine [cytosol] + Na+ [cytosol]
   Genes: SLC6A5 or SLC6A9

1273. Transport of L-Glutamine by Atb0 Transporter
   chloride [extracellular] + glutamine [extracellular] + 2 Na+ [extracellular] → chloride [cytosol] + glutamine [cytosol] + 2 Na+ [cytosol]
   Genes: SLC6A14
   Evidence: PMID 18195088

1274. Glutamine Transport by B0At3
   chloride [extracellular] + glutamine [extracellular] + Na+ [extracellular] → chloride [cytosol] + glutamine [cytosol] + Na+ [cytosol]
   Genes: CLTRN

1275. Transport of Hydroxy-Proline
   alanine [extracellular] + Na+ [extracellular] + trans-4-hydroxy-L-proline [cytosol] → alanine [cytosol] + Na+ [cytosol] + trans-4-hydroxy-L-proline [extracellular]
   Genes: SLC1A4
   Evidence: PMID 14502423, 17475673

1276. Transport of L-Oh-Proline by the Apical Imino Amino Acid Transporters in Kidney And Intestine
   chloride [extracellular] + 2 Na+ [extracellular] + trans-4-hydroxy-L-proline [extracellular] → chloride [cytosol] + 2 Na+ [cytosol] + trans-4-hydroxy-L-proline [cytosol]
   Genes: CLTRN or SLC6A20
   Evidence: PMID 19657969, 15632147, 18195088, 18400692, 19184091

1277. Alanine Transport by B0At3
   alanine [extracellular] + chloride [extracellular] + Na+ [extracellular] → alanine [cytosol] + chloride [cytosol] + Na+ [cytosol]
   Genes: CLTRN

1278. HMR_9601
   beta-alanine [extracellular] + chloride [extracellular] + 2 Na+ [extracellular] → beta-alanine [cytosol] + chloride [cytosol] + 2 Na+ [cytosol]
   Genes: SLC6A6 or SLC6A9 or SLC6A14

1279. HMR_7736
   ATP [cytosol] + 3 beta-alanine [cytosol] + H2O [cytosol] → ADP [cytosol] + 3 beta-alanine [extracellular] + Pi [cytosol]
   Genes: SLC32A1

1280. HMR 9602
   beta-alanine [extracellular] + 2 chloride [extracellular] + 3 Na+ [extracellular] → beta-alanine [cytosol] + 2 chloride [cytosol] + 3 Na+ [cytosol]
   Genes: SLC6A12

1281. B-Alanine Secretion via Secretory Vesicle (ATP Driven), EC 2.3.1.65
   ATP [cytosol] + beta-alanine [cytosol] + H2O [cytosol] → ADP [cytosol] + beta-alanine [extracellular] + H+ [cytosol] + Pi [cytosol]
   Genes: SLC32A1
   Evidence: PMID 12750892, 15383652

1282. Transport of Beta Alanine by Pat1 in Renal And Intestinal Cells
   beta-alanine [extracellular] + H+ [extracellular] → beta-alanine [cytosol] + H+ [cytosol]
   Genes: SLC36A1
   Evidence: PMID 17123464, 18400692, 15345686, 18195088

1283. HMR 9603
   betaine [extracellular] + 2 chloride [extracellular] + 3 Na+ [extracellular] → betaine [cytosol] + 2 chloride [cytosol] + 3 Na+ [cytosol]
   Genes: SLC6A12

1284. HMR 9613
   4-aminobutyrate [extracellular] + chloride [extracellular] + 2 Na+ [extracellular] → 4-aminobutyrate [cytosol] + chloride [cytosol] + 2 Na+ [cytosol]
   Genes: SLC6A13 or SLC6A11 or SLC6A1

1285. HMR 9620
   chloride [extracellular] + choline [extracellular] + Na+ [extracellular] → chloride [cytosol] + choline [cytosol] + Na+ [cytosol]
   Genes: SLC5A7

1286. HMR_4954
   choline [cytosol] ⇌ choline [extracellular]
   Genes: SLC44A1 or SLC44A2 or SLC44A5 or SLC44A3 or SLC22A1 or SLC22A5 or SLC44A4
   Evidence: PMID 16636297, 18632827, 8707261

1287. HMR_7734
   choline [extracellular] + Na+ [extracellular] → choline [cytosol] + Na+ [cytosol]
   Genes: SLC5A7

1288. Chloride Transport via Hydroxide Antiport (2:1), EC 2.7.3.2
   2 chloride [extracellular] + H2O [cytosol] → 2 chloride [cytosol] + H2O [extracellular]
   Genes: SLC26A6
   Evidence: PMID 12759755

1289. Neurotransmitter:Sodium Symporter (Nss) Tcdb:2.A.22.3.3, EC 2.3.1.86
   chloride [extracellular] + Na+ [extracellular] + taurine [extracellular] → chloride [cytosol] + Na+ [cytosol] + taurine [cytosol]
   Genes: SLC6A6
   Evidence: PMID 12719981

1290. HMR_4986
   taurine [cytosol] ⇌ taurine [peroxisome]
   Genes: SLC6A6

1291. HMR_5452
   Na+ [cytosol] + taurine [cytosol] ⇌ Na+ [peroxisome] + taurine [peroxisome]
   Genes: SLC6A6

1292. Carnitine Transport by Atb0
   chloride [extracellular] + L-carnitine [extracellular] + 2 Na+ [extracellular] → chloride [cytosol] + L-carnitine [cytosol] + 2 Na+ [cytosol]
   Genes: SLC6A14

1293. HMR_8676
   L-carnitine [cytosol] ⇌ L-carnitine [extracellular]
   Genes: SLC22A4 or SLC22A5

1294. HMR_8677
   L-carnitine [extracellular] + Na+ [extracellular] → L-carnitine [cytosol] + Na+ [cytosol]
   Genes: SLC22A16 or SLC22A15 or SLC22A5

1295. HMR_0158
   butyryl-CoA [mitochondria] + L-carnitine [cytosol] ⇌ butyryl-CoA [cytosol] + L-carnitine [mitochondria]
   Genes: ELOVL5 or AGPAT4 or PNPLA3 or TAFAZZIN or LPCAT3 or LPGAT1 or MBOAT7 or ESCO1 or MBOAT2 or EGFR or OXSM or AGPAT3 or SLC33A1 or ELOVL6 or ESCO2 or LPCAT4 or HYAL3 or ELOVL2
   Evidence: PMID 14598172, 6361812, 8132483

1296. Transport of Hexadecenoate (N-C16:1) via Carnitine Antiport, Mitochondrial, EC 2.7.1.91
   L-carnitine [mitochondria] + palmitolate [cytosol] ⇌ L-carnitine [cytosol] + palmitolate [mitochondria]
   Evidence: PMID 22041191

1297. HMR_2590
   L-carnitine [cytosol] → L-carnitine [mitochondria]
   Genes: SLC25A20 or SLC22A5
   Evidence: PMID 10460205, 1296165, 16288981, 17466261, 2199597, 6219439, 6361812, 8353366

1298. HMR_3026
   L-carnitine [cytosol] ⇌ L-carnitine [peroxisome]
   Genes: SLC22A5
   Evidence: PMID 10460205, 1296165, 16288981, 17466261, 2199597, 6219439, 6361812, 8353366

1299. Esterification of Butyrylcoa to Butyrylcarnitine for Transport
   butyryl-CoA + L-carnitine ⇌ CoA + O-butanoylcarnitine  (peroxisome)
   Genes: CROT
   Evidence: PMID 11356164

1300. Transport of Bytyrylcarnitine from Peroxisomes
   O-butanoylcarnitine [peroxisome] ⇌ O-butanoylcarnitine [cytosol]
   Genes: SLC25A20

1301. Transport of Bytyrylcarnitine into Mitochondrial Matrix
   O-butanoylcarnitine [cytosol] ⇌ O-butanoylcarnitine [mitochondria]
   Genes: SLC25A20

1302. Esterification of Of Hexanoylcoa for Transport into Cytosol
   hexanoyl-CoA + L-carnitine ⇌ CoA + Hexanoyl Carnitine  (peroxisome)
   Genes: CROT

1303. Transport of Hexanoylcarnitine into Cytosol
   Hexanoyl Carnitine [peroxisome] ⇌ Hexanoyl Carnitine [cytosol]
   Genes: SLC25A20

1304. HMR_2777
   L-carnitine [cytosol] ⇌ L-carnitine [endoplasmic reticulum]
   Genes: SLC22A5
   Evidence: PMID 10460205, 1296165, 16288981, 17466261, 2199597, 6219439, 6361812, 8353366

1305. L-Carnitine Outward Transport (H+ Antiport)
   H+ [extracellular] + L-carnitine [cytosol] → H+ [cytosol] + L-carnitine [extracellular]
   Genes: SLC22A4
   Evidence: PMID 12883891

1306. HMR_6274
   prostaglandin I2 [cytosol] ⇌ prostaglandin I2 [extracellular]
   Genes: SLC22A10
   Evidence: PMID 12883891, 12856180, 11023036, 1554704, 18021224, 4553030, 793184, 8725559, 8781017, 12739169

1307. HMR_6272
   prostaglandin G2 [cytosol] ⇌ prostaglandin G2 [extracellular]
   Genes: SLC22A10
   Evidence: PMID 12883891, 12856180, 11023036, 1554704, 18021224, 4553030, 793184, 8725559, 8781017, 12739169

1308. HMR_6271
   prostaglandin F2beta [cytosol] ⇌ prostaglandin F2beta [extracellular]
   Genes: SLC22A10
   Evidence: PMID 12883891, 12856180, 11023036, 1554704, 18021224, 4553030, 793184, 8725559, 8781017, 12739169

1309. HMR_6270
   prostaglandin F1alpha [cytosol] ⇌ prostaglandin F1alpha [extracellular]
   Genes: SLC22A10
   Evidence: PMID 12883891, 12856180, 11023036, 1554704, 18021224, 4553030, 793184, 8725559, 8781017, 12739169

1310. HMR_6267
   prostaglandin D3 [cytosol] ⇌ prostaglandin D3 [extracellular]
   Genes: SLC22A10
   Evidence: PMID 12883891, 12856180, 11023036, 1554704, 18021224, 4553030, 793184, 8725559, 8781017, 12739169

1311. HMR_6248
   estrone 3-sulfate [extracellular] → estrone 3-sulfate [cytosol]
   Genes: SLCO2B1
   Evidence: PMID 12883891, 12856180, 11023036, 1554704, 18021224, 4553030, 793184, 8725559, 8781017, 12739169

1312. HMR_7946
   estrone 3-sulfate [extracellular] + 2 Na+ [extracellular] → estrone 3-sulfate [cytosol] + 2 Na+ [cytosol]
   Genes: SLC10A1

1313. Estrone-Sulphate Transport by ABCa8
   ATP [cytosol] + estrone 3-sulfate [extracellular] + H2O [cytosol] → ADP [cytosol] + estrone 3-sulfate [cytosol] + H+ [cytosol] + Pi [cytosol]
   Genes: ABCA8

1314. HMR_5443
   ATP [cytosol] + glutathionyl-leukotriene C4 [cytosol] + H2O [cytosol] → ADP [cytosol] + glutathionyl-leukotriene C4 [extracellular] + Pi [cytosol]
   Genes: ABCC5

1315. ATP-Binding Cassette (ABC) Tcdb:3.A.1.208.15, EC 2.3.1.86
   ATP [cytosol] + glutathionyl-leukotriene C4 [cytosol] + H2O [cytosol] → ADP [cytosol] + glutathionyl-leukotriene C4 [extracellular] + H+ [cytosol] + Pi [cytosol]
   Genes: ABCC5
   Evidence: PMID 16858612

1316. Cholate Coenzyme A Ligase, EC 6.2.1.7
   cholate [mitochondria] → cholate [cytosol]
   Genes: SLC27A5 or SLC27A2
   Evidence: PMID 12543708

1317. HMR_1679
   5beta-cholestane-3alpha,7alpha-diol [cytosol] ⇌ 5beta-cholestane-3alpha,7alpha-diol [mitochondria]
   Evidence: PMID 12543708

1318. HMR_1694, EC 2.3.1.176, 2.3.1.16
   3alpha,7alpha-dihydroxy-5beta-cholestanate [cytosol] ⇌ 3alpha,7alpha-dihydroxy-5beta-cholestanate [mitochondria]
   Genes: ACAA1 or HADHB or MYO5B or ACAA2
   Evidence: PMID 12543708

1319. HMR_1695
   3alpha,7alpha-dihydroxy-5beta-cholestanate [cytosol] ⇌ 3alpha,7alpha-dihydroxy-5beta-cholestanate [endoplasmic reticulum]
   Evidence: PMID 12543708

1320. HMR_1696
   3alpha,7alpha-dihydroxy-5beta-cholestanate [cytosol] + ATP [cytosol] + H2O [cytosol] → 3alpha,7alpha-dihydroxy-5beta-cholestanate [peroxisome] + ADP [cytosol] + Pi [cytosol]
   Genes: ABCD3
   Evidence: PMID 17173541

1321. HMR 1744
   5beta-cholestan-3alpha,7alpha,12alpha,24(S)-tetrol [cytosol] → 5beta-cholestan-3alpha,7alpha,12alpha,24(S)-tetrol [mitochondria]
   Evidence: PMID 12543708

1322. HMR 1745
   5beta-cholestan-3alpha,7alpha,24(S)-triol [cytosol] → 5beta-cholestan-3alpha,7alpha,24(S)-triol [mitochondria]
   Evidence: PMID 12543708

1323. HMR 1752
   tetraHCA [mitochondria] → tetraHCA [cytosol]
   Evidence: PMID 12543708

1324. HMR 1753
   3,7,24THCA [mitochondria] → 3,7,24THCA [cytosol]
   Evidence: PMID 12543708

1325. HMR 1758
   25(R)TetraHCA-CoA [cytosol] → 25(R)TetraHCA-CoA [peroxisome]
   Evidence: PMID 12543708

1326. HMR 1759
   3,7,24THCA-CoA [cytosol] → 3,7,24THCA-CoA [peroxisome]
   Evidence: PMID 12543708

1327. HMR 1764
   27-hydroxycholesterol [cytosol] ⇌ 27-hydroxycholesterol [mitochondria]

1328. HMR_4271, EC 1.6.1.1, 1.6.1.2
   NADH [mitochondria] + NADP+ [mitochondria] + H+ [inner mitochondria] → H+ [mitochondria] + NAD+ [mitochondria] + NADPH [mitochondria]
   Genes: NNT
   Evidence: PMID 10216162, 12223207

1329. HMR_0004
   1-acylglycerol-chylomicron pool [extracellular] → 1-acylglycerol-chylomicron pool [cytosol]

1330. HMR_0006, EC 3.1.1.34, 3.1.1.23
   VLDL → 10385 TAG-VLDL pool + VLDL remnant  (extracellular)
   Genes: MGLL or ABHD12 or SDC1 or HSPG2 or ABHD6 or LPL or GPIHBP1

1331. HMR_0007, EC 3.1.1.34
   H2O + TAG-VLDL pool → 1,2-diacylglycerol-VLDL pool + fatty acid-VLDL pool  (extracellular)
   Genes: LPL

1332. Lipoprotein Lipase, EC 3.1.1.34
   1,2-diacylglycerol-VLDL pool + H2O → 1-acylglycerol-VLDL pool + fatty acid-VLDL pool  (extracellular)
   Genes: LPL

1333. HMR_0009
   1-acylglycerol-VLDL pool [extracellular] → 1-acylglycerol-VLDL pool [cytosol]

1334. HMR_5241
   VLDL remnant [extracellular] → VLDL remnant [lysosome]
   Genes: LDLR

1335. HMR 0015
   NEFA blood pool in → 0.0048 (10Z)-heptadecenoic acid + 0.0016 (11Z,14Z)-eicosadienoic acid + 0.0016 (11Z,14Z,17Z)-eicosatrienoic acid + 0.0001 (13Z)-eicosenoic acid + 0.0001 (13Z)-octadecenoic acid + 0.0001 (13Z,16Z)-docosadienoic acid + 0.0001 (4Z,7Z,10Z,13Z,16Z)-DPA + 0.0001 (6Z,9Z)-octadecadienoic acid + 0.0001 (6Z,9Z,12Z,15Z,18Z)-TPA + 0.0001 (6Z,9Z,12Z,15Z,18Z,21Z)-THA + 0.0001 (7Z)-octadecenoic acid + 0.0001 (7Z)-tetradecenoic acid + 0.0001 (9E)-tetradecenoic acid + 0.0001 (9Z,12Z,15Z,18Z)-TTA + 0.0001 (9Z,12Z,15Z,18Z,21Z)-TPA + 0.0001 10,13,16,19-docosatetraenoic acid + 0.0001 10,13,16-docosatriynoic acid + 0.0001 12,15,18,21-tetracosatetraenoic acid + 0.0001 13,16,19-docosatrienoic acid + 0.0001 7-palmitoleic acid + 0.0001 8,11-eicosadienoic acid + 0.0001 9-eicosenoic acid + 0.0001 9-heptadecylenic acid + 0.0017 adrenic acid + 0.0137 arachidonate + 0.0007 behenic acid + 0.0005 cerotic acid + 0.0001 cis-cetoleic acid + 0.0002 cis-erucic acid + 0.0001 cis-gondoic acid + 0.0001 cis-vaccenic acid + 0.0046 DHA + 0.0025 dihomo-gamma-linolenate + 0.0019 DPA + 0.0011 eicosanoate + 0.0001 elaidate + 0.002 EPA + 0.0048 gamma-linolenate + 0.0001 henicosanoic acid + 0.0034 lauric acid + 0.0012 lignocerate + 0.071 linoleate + 0.0005 linolenate + 0.0056 margaric acid + 0.0005 mead acid + 0.0283 myristic acid + 0.0003 nervonic acid + 0.0001 nonadecylic acid + 0.3746 oleate + 0.0001 omega-3-arachidonic acid + 0.2949 palmitate + 0.0686 palmitolate + 0.003 pentadecylic acid + 0.0001 physeteric acid + 0.1031 stearate + 0.0001 stearidonic acid + 0.0002 tricosanoic acid + 0.0001 tridecylic acid + 0.0001 ximenic acid  (extracellular)

1336. HMR 0240
   (10Z)-heptadecenoic acid [extracellular] → (10Z)-heptadecenoic acid [cytosol]
   Genes: SLC27A6 or FABP3 or SLC27A1 or CD36 or SLC27A3 or FABP2 or FABP7 or FABP5 or SLC27A4 or FABP6 or FABP4 or FABP9

1337. HMR 0243
   (10Z)-heptadecenoic acid [cytosol] + ATP [cytosol] + H2O [cytosol] → (10Z)-heptadecenoic acid [extracellular] + ADP [cytosol] + Pi [cytosol]
   Genes: ABCA1

1338. HMR 0428
   (11Z,14Z)-eicosadienoic acid [extracellular] → (11Z,14Z)-eicosadienoic acid [cytosol]
   Genes: SLC27A6 or FABP3 or SLC27A1 or CD36 or SLC27A3 or FABP2 or FABP7 or FABP5 or SLC27A4 or FABP6 or FABP4 or FABP9

1339. HMR 0431
   (11Z,14Z)-eicosadienoic acid [cytosol] + ATP [cytosol] + H2O [cytosol] → (11Z,14Z)-eicosadienoic acid [extracellular] + ADP [cytosol] + Pi [cytosol]
   Genes: ABCA1

1340. HMR 0380
   (11Z,14Z,17Z)-eicosatrienoic acid [extracellular] → (11Z,14Z,17Z)-eicosatrienoic acid [cytosol]
   Genes: SLC27A6 or FABP3 or SLC27A1 or CD36 or SLC27A3 or FABP2 or FABP7 or FABP5 or SLC27A4 or FABP6 or FABP4 or FABP9

1341. HMR 0383
   (11Z,14Z,17Z)-eicosatrienoic acid [cytosol] + ATP [cytosol] + H2O [cytosol] → (11Z,14Z,17Z)-eicosatrienoic acid [extracellular] + ADP [cytosol] + Pi [cytosol]
   Genes: ABCA1

1342. HMR 0288
   (13Z)-eicosenoic acid [extracellular] → (13Z)-eicosenoic acid [cytosol]
   Genes: SLC27A6 or FABP3 or SLC27A1 or CD36 or SLC27A3 or FABP2 or FABP7 or FABP5 or SLC27A4 or FABP6 or FABP4 or FABP9

1343. HMR 0291
   (13Z)-eicosenoic acid [cytosol] + ATP [cytosol] + H2O [cytosol] → (13Z)-eicosenoic acid [extracellular] + ADP [cytosol] + Pi [cytosol]
   Genes: ABCA1

1344. HMR 0254
   (13Z)-octadecenoic acid [extracellular] → (13Z)-octadecenoic acid [cytosol]
   Genes: SLC27A6 or FABP3 or SLC27A1 or CD36 or SLC27A3 or FABP2 or FABP7 or FABP5 or SLC27A4 or FABP6 or FABP4 or FABP9

1345. HMR 0257
   (13Z)-octadecenoic acid [cytosol] + ATP [cytosol] + H2O [cytosol] → (13Z)-octadecenoic acid [extracellular] + ADP [cytosol] + Pi [cytosol]
   Genes: ABCA1

1346. HMR 0432
   (13Z,16Z)-docosadienoic acid [extracellular] → (13Z,16Z)-docosadienoic acid [cytosol]
   Genes: SLC27A6 or FABP3 or SLC27A1 or CD36 or SLC27A3 or FABP2 or FABP7 or FABP5 or SLC27A4 or FABP6 or FABP4 or FABP9

1347. HMR 0435
   (13Z,16Z)-docosadienoic acid [cytosol] + ATP [cytosol] + H2O [cytosol] → (13Z,16Z)-docosadienoic acid [extracellular] + ADP [cytosol] + Pi [cytosol]
   Genes: ABCA1

1348. HMR_0424
   (4Z,7Z,10Z,13Z,16Z)-DPA [extracellular] → (4Z,7Z,10Z,13Z,16Z)-DPA [cytosol]
   Genes: SLC27A6 or FABP3 or SLC27A1 or CD36 or SLC27A3 or FABP2 or FABP7 or FABP5 or SLC27A4 or FABP6 or FABP4 or FABP9

1349. HMR 0427
   (4Z,7Z,10Z,13Z,16Z)-DPA [cytosol] + ATP [cytosol] + H2O [cytosol] → (4Z,7Z,10Z,13Z,16Z)-DPA [extracellular] + ADP [cytosol] + Pi [cytosol]
   Genes: ABCA1

1350. HMR_0274
   (6Z,9Z)-octadecadienoic acid [extracellular] → (6Z,9Z)-octadecadienoic acid [cytosol]
   Genes: SLC27A6 or FABP3 or SLC27A1 or CD36 or SLC27A3 or FABP2 or FABP7 or FABP5 or SLC27A4 or FABP6 or FABP4 or FABP9

1351. HMR 0277
   (6Z,9Z)-octadecadienoic acid [cytosol] + ATP [cytosol] + H2O [cytosol] → (6Z,9Z)-octadecadienoic acid [extracellular] + ADP [cytosol] + Pi [cytosol]
   Genes: ABCA1

1352. HMR_0420
   (6Z,9Z,12Z,15Z,18Z)-TPA [extracellular] → (6Z,9Z,12Z,15Z,18Z)-TPA [cytosol]
   Genes: SLC27A6 or FABP3 or SLC27A1 or CD36 or SLC27A3 or FABP2 or FABP7 or FABP5 or SLC27A4 or FABP6 or FABP4 or FABP9

1353. HMR 0423
   (6Z,9Z,12Z,15Z,18Z)-TPA [cytosol] + ATP [cytosol] + H2O [cytosol] → (6Z,9Z,12Z,15Z,18Z)-TPA [extracellular] + ADP [cytosol] + Pi [cytosol]
   Genes: ABCA1

1354. HMR_0372
   (6Z,9Z,12Z,15Z,18Z,21Z)-THA [extracellular] → (6Z,9Z,12Z,15Z,18Z,21Z)-THA [cytosol]
   Genes: SLC27A6 or FABP3 or SLC27A1 or CD36 or SLC27A3 or FABP2 or FABP7 or FABP5 or SLC27A4 or FABP6 or FABP4 or FABP9

1355. HMR 0375
   (6Z,9Z,12Z,15Z,18Z,21Z)-THA [cytosol] + ATP [cytosol] + H2O [cytosol] → (6Z,9Z,12Z,15Z,18Z,21Z)-THA [extracellular] + ADP [cytosol] + Pi [cytosol]
   Genes: ABCA1

1356. HMR 0270
   (7Z)-octadecenoic acid [extracellular] → (7Z)-octadecenoic acid [cytosol]
   Genes: SLC27A6 or FABP3 or SLC27A1 or CD36 or SLC27A3 or FABP2 or FABP7 or FABP5 or SLC27A4 or FABP6 or FABP4 or FABP9

1357. HMR 0273
   (7Z)-octadecenoic acid [cytosol] + ATP [cytosol] + H2O [cytosol] → (7Z)-octadecenoic acid [extracellular] + ADP [cytosol] + Pi [cytosol]
   Genes: ABCA1

1358. HMR 0203
   (7Z)-tetradecenoic acid [extracellular] → (7Z)-tetradecenoic acid [cytosol]
   Genes: SLC27A6 or FABP3 or SLC27A1 or CD36 or SLC27A3 or FABP2 or FABP7 or FABP5 or SLC27A4 or FABP6 or FABP4 or FABP9

1359. HMR 0207
   (7Z)-tetradecenoic acid [cytosol] + ATP [cytosol] + H2O [cytosol] → (7Z)-tetradecenoic acid [extracellular] + ADP [cytosol] + Pi [cytosol]
   Genes: ABCA1

1360. HMR_0199
   (9E)-tetradecenoic acid [extracellular] → (9E)-tetradecenoic acid [cytosol]
   Genes: SLC27A6 or FABP3 or SLC27A1 or CD36 or SLC27A3 or FABP2 or FABP7 or FABP5 or SLC27A4 or FABP6 or FABP4 or FABP9

1361. HMR_0202
   (9E)-tetradecenoic acid [cytosol] + ATP [cytosol] + H2O [cytosol] → (9E)-tetradecenoic acid [extracellular] + ADP [cytosol] + Pi [cytosol]
   Genes: ABCA1

1362. HMR_0416
   (9Z,12Z,15Z,18Z)-TTA [extracellular] → (9Z,12Z,15Z,18Z)-TTA [cytosol]
   Genes: SLC27A6 or FABP3 or SLC27A1 or CD36 or SLC27A3 or FABP2 or FABP7 or FABP5 or SLC27A4 or FABP6 or FABP4 or FABP9

1363. HMR 0419
   (9Z,12Z,15Z,18Z)-TTA [cytosol] + ATP [cytosol] + H2O [cytosol] → (9Z,12Z,15Z,18Z)-TTA [extracellular] + ADP [cytosol] + Pi [cytosol]
   Genes: ABCA1

1364. HMR_0368
   (9Z,12Z,15Z,18Z,21Z)-TPA [extracellular] → (9Z,12Z,15Z,18Z,21Z)-TPA [cytosol]
   Genes: SLC27A6 or FABP3 or SLC27A1 or CD36 or SLC27A3 or FABP2 or FABP7 or FABP5 or SLC27A4 or FABP6 or FABP4 or FABP9

1365. HMR 0371
   (9Z,12Z,15Z,18Z,21Z)-TPA [cytosol] + ATP [cytosol] + H2O [cytosol] → (9Z,12Z,15Z,18Z,21Z)-TPA [extracellular] + ADP [cytosol] + Pi [cytosol]
   Genes: ABCA1

1366. HMR 0388
   10,13,16,19-docosatetraenoic acid [extracellular] → 10,13,16,19-docosatetraenoic acid [cytosol]
   Genes: SLC27A6 or FABP3 or SLC27A1 or CD36 or SLC27A3 or FABP2 or FABP7 or FABP5 or SLC27A4 or FABP6 or FABP4 or FABP9

1367. HMR 0391
   10,13,16,19-docosatetraenoic acid [cytosol] + ATP [cytosol] + H2O [cytosol] → 10,13,16,19-docosatetraenoic acid [extracellular] + ADP [cytosol] + Pi [cytosol]
   Genes: ABCA1

1368. HMR 0436
   10,13,16-docosatriynoic acid [extracellular] → 10,13,16-docosatriynoic acid [cytosol]
   Genes: SLC27A6 or FABP3 or SLC27A1 or CD36 or SLC27A3 or FABP2 or FABP7 or FABP5 or SLC27A4 or FABP6 or FABP4 or FABP9

1369. HMR 0439
   10,13,16-docosatriynoic acid [cytosol] + ATP [cytosol] + H2O [cytosol] → 10,13,16-docosatriynoic acid [extracellular] + ADP [cytosol] + Pi [cytosol]
   Genes: ABCA1

1370. HMR 0392
   12,15,18,21-tetracosatetraenoic acid [extracellular] → 12,15,18,21-tetracosatetraenoic acid [cytosol]
   Genes: SLC27A6 or FABP3 or SLC27A1 or CD36 or SLC27A3 or FABP2 or FABP7 or FABP5 or SLC27A4 or FABP6 or FABP4 or FABP9

1371. HMR 0395
   12,15,18,21-tetracosatetraenoic acid [cytosol] + ATP [cytosol] + H2O [cytosol] → 12,15,18,21-tetracosatetraenoic acid [extracellular] + ADP [cytosol] + Pi [cytosol]
   Genes: ABCA1

1372. HMR 0384
   13,16,19-docosatrienoic acid [extracellular] → 13,16,19-docosatrienoic acid [cytosol]
   Genes: SLC27A6 or FABP3 or SLC27A1 or CD36 or SLC27A3 or FABP2 or FABP7 or FABP5 or SLC27A4 or FABP6 or FABP4 or FABP9

1373. HMR 0387
   13,16,19-docosatrienoic acid [cytosol] + ATP [cytosol] + H2O [cytosol] → 13,16,19-docosatrienoic acid [extracellular] + ADP [cytosol] + Pi [cytosol]
   Genes: ABCA1

1374. HMR 0232
   7-palmitoleic acid [extracellular] → 7-palmitoleic acid [cytosol]
   Genes: SLC27A6 or FABP3 or SLC27A1 or CD36 or SLC27A3 or FABP2 or FABP7 or FABP5 or SLC27A4 or FABP6 or FABP4 or FABP9

1375. HMR 0235
   7-palmitoleic acid [cytosol] + ATP [cytosol] + H2O [cytosol] → 7-palmitoleic acid [extracellular] + ADP [cytosol] + Pi [cytosol]
   Genes: ABCA1

1376. HMR 0300
   8,11-eicosadienoic acid [extracellular] → 8,11-eicosadienoic acid [cytosol]
   Genes: SLC27A6 or FABP3 or SLC27A1 or CD36 or SLC27A3 or FABP2 or FABP7 or FABP5 or SLC27A4 or FABP6 or FABP4 or FABP9

1377. HMR 0303
   8,11-eicosadienoic acid [cytosol] + ATP [cytosol] + H2O [cytosol] → 8,11-eicosadienoic acid [extracellular] + ADP [cytosol] + Pi [cytosol]
   Genes: ABCA1

1378. HMR 0296
   9-eicosenoic acid [extracellular] → 9-eicosenoic acid [cytosol]
   Genes: SLC27A6 or FABP3 or SLC27A1 or CD36 or SLC27A3 or FABP2 or FABP7 or FABP5 or SLC27A4 or FABP6 or FABP4 or FABP9

1379. HMR 0299
   9-eicosenoic acid [cytosol] + ATP [cytosol] + H2O [cytosol] → 9-eicosenoic acid [extracellular] + ADP [cytosol] + Pi [cytosol]
   Genes: ABCA1

1380. HMR 0244
   9-heptadecylenic acid [extracellular] → 9-heptadecylenic acid [cytosol]
   Genes: SLC27A6 or FABP3 or SLC27A1 or CD36 or SLC27A3 or FABP2 or FABP7 or FABP5 or SLC27A4 or FABP6 or FABP4 or FABP9

1381. HMR 0247
   9-heptadecylenic acid [cytosol] + ATP [cytosol] + H2O [cytosol] → 9-heptadecylenic acid [extracellular] + ADP [cytosol] + Pi [cytosol]
   Genes: ABCA1

1382. HMR_0412
   adrenic acid [extracellular] → adrenic acid [cytosol]
   Genes: SLC27A6 or FABP3 or SLC27A1 or CD36 or SLC27A3 or FABP2 or FABP7 or FABP5 or SLC27A4 or FABP6 or FABP4 or FABP9

1383. HMR 0415
   adrenic acid [cytosol] + ATP [cytosol] + H2O [cytosol] → ADP [cytosol] + adrenic acid [extracellular] + Pi [cytosol]
   Genes: ABCA1

1384. HMR_8944, EC 6.2.1.-
   adrenic acid [extracellular] + Na+ [extracellular] → adrenic acid [cytosol] + Na+ [cytosol]
   Genes: SLC27A6 or SLC27A1 or SLC27A3 or SLC27A4

1385. HMR_0312
   behenic acid [extracellular] → behenic acid [cytosol]
   Genes: SLC27A6 or FABP3 or SLC27A1 or CD36 or SLC27A3 or FABP2 or FABP7 or FABP5 or SLC27A4 or FABP6 or FABP4 or FABP9

1386. HMR 0317
   ATP [cytosol] + behenic acid [cytosol] + H2O [cytosol] → ADP [cytosol] + behenic acid [extracellular] + Pi [cytosol]
   Genes: ABCA1

1387. HMR_0340
   cerotic acid [extracellular] → cerotic acid [cytosol]
   Genes: SLC27A6 or FABP3 or SLC27A1 or CD36 or SLC27A3 or FABP2 or FABP7 or FABP5 or SLC27A4 or FABP6 or FABP4 or FABP9

1388. HMR 0343
   ATP [cytosol] + cerotic acid [cytosol] + H2O [cytosol] → ADP [cytosol] + cerotic acid [extracellular] + Pi [cytosol]
   Genes: ABCA1

1389. HMR 0322
   cis-cetoleic acid [extracellular] → cis-cetoleic acid [cytosol]
   Genes: SLC27A6 or FABP3 or SLC27A1 or CD36 or SLC27A3 or FABP2 or FABP7 or FABP5 or SLC27A4 or FABP6 or FABP4 or FABP9

1390. HMR 0325
   ATP [cytosol] + cis-cetoleic acid [cytosol] + H2O [cytosol] → ADP [cytosol] + cis-cetoleic acid [extracellular] + Pi [cytosol]
   Genes: ABCA1

1391. HMR_0318
   cis-erucic acid [extracellular] → cis-erucic acid [cytosol]
   Genes: SLC27A6 or FABP3 or SLC27A1 or CD36 or SLC27A3 or FABP2 or FABP7 or FABP5 or SLC27A4 or FABP6 or FABP4 or FABP9

1392. HMR 0321
   ATP [cytosol] + cis-erucic acid [cytosol] + H2O [cytosol] → ADP [cytosol] + cis-erucic acid [extracellular] + Pi [cytosol]
   Genes: ABCA1

1393. HMR 0292
   cis-gondoic acid [extracellular] → cis-gondoic acid [cytosol]
   Genes: SLC27A6 or FABP3 or SLC27A1 or CD36 or SLC27A3 or FABP2 or FABP7 or FABP5 or SLC27A4 or FABP6 or FABP4 or FABP9

1394. HMR_0295
   ATP [cytosol] + cis-gondoic acid [cytosol] + H2O [cytosol] → ADP [cytosol] + cis-gondoic acid [extracellular] + Pi [cytosol]
   Genes: ABCA1

1395. Transport of 11-Cis-Eicosenoate, Active
   ATP [cytosol] + cis-gondoic acid [extracellular] + H2O [cytosol] → ADP [cytosol] + cis-gondoic acid [cytosol] + H+ [cytosol] + Pi [cytosol]
   Genes: SLC27A5 or SLC27A6 or SLC27A1 or SLC27A2 or SLC27A3 or SLC27A4
   Evidence: PMID 16868315, 17901542, 17495600

1396. HMR_0258
   cis-vaccenic acid [extracellular] → cis-vaccenic acid [cytosol]
   Genes: SLC27A6 or FABP3 or SLC27A1 or CD36 or SLC27A3 or FABP2 or FABP7 or FABP5 or SLC27A4 or FABP6 or FABP4 or FABP9

1397. HMR 0261
   ATP [cytosol] + cis-vaccenic acid [cytosol] + H2O [cytosol] → ADP [cytosol] + cis-vaccenic acid [extracellular] + Pi [cytosol]
   Genes: ABCA1

1398. HMR_0376
   DHA [extracellular] → DHA [cytosol]
   Genes: SLC27A6 or FABP3 or SLC27A1 or CD36 or SLC27A3 or FABP2 or FABP7 or FABP5 or SLC27A4 or FABP6 or FABP4 or FABP9

1399. HMR_0379
   ATP [cytosol] + DHA [cytosol] + H2O [cytosol] → ADP [cytosol] + DHA [extracellular] + Pi [cytosol]
   Genes: ABCA1

1400. HMR_8945, EC 6.2.1.-
   DHA [extracellular] + Na+ [extracellular] → DHA [cytosol] + Na+ [cytosol]
   Genes: SLC27A6 or SLC27A1 or SLC27A3 or SLC27A4

1401. HMR_0404
   dihomo-gamma-linolenate [extracellular] → dihomo-gamma-linolenate [cytosol]
   Genes: SLC27A6 or FABP3 or SLC27A1 or CD36 or SLC27A3 or FABP2 or FABP7 or FABP5 or SLC27A4 or FABP6 or FABP4 or FABP9
   Evidence: PMID 12856180, 12883891, 11023036, 1554704, 18021224, 4553030, 793184, 8725559, 8781017, 12739169

1402. HMR_0407
   ATP [cytosol] + dihomo-gamma-linolenate [cytosol] + H2O [cytosol] → ADP [cytosol] + dihomo-gamma-linolenate [extracellular] + Pi [cytosol]
   Genes: ABCA1
   Evidence: PMID 16858612

1403. ATP-Binding Cassette (ABC) Tcdb:3.A.1.211.1, EC 1.3.1.27
   ATP [cytosol] + dihomo-gamma-linolenate [cytosol] + H2O [cytosol] → ADP [cytosol] + dihomo-gamma-linolenate [extracellular] + H+ [cytosol] + Pi [cytosol]
   Genes: ABCA1
   Evidence: PMID 16858612

1404. HMR_0364
   DPA [extracellular] → DPA [cytosol]
   Genes: SLC27A6 or FABP3 or SLC27A1 or CD36 or SLC27A3 or FABP2 or FABP7 or FABP5 or SLC27A4 or FABP6 or FABP4 or FABP9

1405. HMR 0367
   ATP [cytosol] + DPA [cytosol] + H2O [cytosol] → ADP [cytosol] + DPA [extracellular] + Pi [cytosol]
   Genes: ABCA1

1406. HMR_0282
   eicosanoate [extracellular] → eicosanoate [cytosol]
   Genes: SLC27A6 or FABP3 or SLC27A1 or CD36 or SLC27A3 or FABP2 or FABP7 or FABP5 or SLC27A4 or FABP6 or FABP4 or FABP9

1407. HMR 0287
   ATP [cytosol] + eicosanoate [cytosol] + H2O [cytosol] → ADP [cytosol] + eicosanoate [extracellular] + Pi [cytosol]
   Genes: ABCA1

1408. HMR_8942, EC 6.2.1.-
   eicosanoate [extracellular] + Na+ [extracellular] → eicosanoate [cytosol] + Na+ [cytosol]
   Genes: SLC27A6 or SLC27A1 or SLC27A3 or SLC27A4

1409. HMR_0266
   elaidate [extracellular] → elaidate [cytosol]
   Genes: SLC27A6 or FABP3 or SLC27A1 or CD36 or SLC27A3 or FABP2 or FABP7 or FABP5 or SLC27A4 or FABP6 or FABP4 or FABP9
   Evidence: PMID 12856180, 12883891, 11023036, 1554704, 18021224, 4553030, 793184, 8725559, 8781017, 12739169

1410. HMR_0269
   ATP [cytosol] + elaidate [cytosol] + H2O [cytosol] → ADP [cytosol] + elaidate [extracellular] + Pi [cytosol]
   Genes: ABCA1
   Evidence: PMID 16858612

1411. ATP-Binding Cassette (ABC) Tcdb:3.A.1.211.1, EC 1.3.3.6
   ATP [cytosol] + elaidate [cytosol] + H2O [cytosol] → ADP [cytosol] + elaidate [extracellular] + H+ [cytosol] + Pi [cytosol]
   Genes: ABCA1
   Evidence: PMID 16858612

1412. HMR_0360
   EPA [extracellular] → EPA [cytosol]
   Genes: SLC27A6 or FABP3 or SLC27A1 or CD36 or SLC27A3 or FABP2 or FABP7 or FABP5 or SLC27A4 or FABP6 or FABP4 or FABP9

1413. HMR 0363
   ATP [cytosol] + EPA [cytosol] + H2O [cytosol] → ADP [cytosol] + EPA [extracellular] + Pi [cytosol]
   Genes: ABCA1

1414. HMR_2575
   EPA [cytosol] ⇌ EPA [peroxisome]

1415. HMR_2564
   EPA [cytosol] ⇌ EPA [nucleus]

1416. Prostaglandin-Endoperoxide Synthase, EC 1.14.99.1
   EPA + H+ + NADPH + O2 → (18R)-HEPE + H2O + NADP+  (cytosol)
   Genes: PTGS2 or PTGS1

1417. Transport (ATP-Dependent) into Extracellular Space, EC 3.6.3.44
   (18R)-HEPE [cytosol] + ATP [cytosol] + H2O [cytosol] → ADP [cytosol] + H+ [cytosol] + Pi [cytosol] + (18R)-HEPE [extracellular]
   Genes: ABCC1 or ABCC4
   Evidence: PMID 18353444, 23945567

1418. HMR_0400
   gamma-linolenate [extracellular] → gamma-linolenate [cytosol]
   Genes: SLC27A6 or FABP3 or SLC27A1 or CD36 or SLC27A3 or FABP2 or FABP7 or FABP5 or SLC27A4 or FABP6 or FABP4 or FABP9
   Evidence: PMID 12883891, 12856180, 11023036, 1554704, 18021224, 4553030, 793184, 8725559, 8781017, 12739169